Iron uptake and metabolism in an organism or community that the file does not name
Subsystem of 795 (SBRG/Pseudomonas_putida_GEMs), a genome-scale metabolic model of an organism or community that the file does not name. It holds 36 reactions and 27 genes.
The model file names no subsystems; reactions are grouped by the subsystem or pathway that their identifiers have in BiGG, VMH, KEGG or MetaCyc, so a group may be only a fragment of its pathway.

1. L Aspartate 3 hydroxylase (ASP3H)
   2-Oxoglutarate + L-Aspartate + O2 -> Erythro 3 HydroxyL aspartate + CO2 + Succinate  (cytosol)
   Genes: PP_4222

2. ferribactin synthase P putida specific (FBACS)
   L-2,4-Diaminobutanoate + Erythro 3 HydroxyL aspartate + L-Aspartate + Glycine + N5 hydroxyL ornithine + Ornithine + L-Serine -> Ferribactin Pputida KT2440 specific + 6 H2O  (cytosol)
   Genes: PP_4219 and PP_4243 and PP_4221 and PP_4220

3. carboxymycobactin transport via ABC system periplasm (CMCBTFabcpp)
   ATP [cytosol] + Iron(III) chelated carboxymycobactin T (R=8 carbon, final carbon is carboxyl group) [compartment p] + H2O [cytosol] -> ADP [cytosol] + Iron(III) chelated carboxymycobactin T (R=8 carbon, final carbon is carboxyl group) [cytosol] + H+ [cytosol] + Phosphate [cytosol]
   Genes: PP_2417 and PP_2416 and PP_2418

4. carboxymycobactin reductase fadh (CMCBTFR1)
   FADH2 + 2 Iron(III) chelated carboxymycobactin T (R=8 carbon, final carbon is carboxyl group) -> 2 Carboxymycobactin T (R=8 carbon, final carbon is carboxyl group) + FAD + 2 Fe2+ + 2 H+  (cytosol)

5. carboxymycobactin secretion to periplasm (CMCBTFtpp)
   Carboxymycobactin T (R=8 carbon, final carbon is carboxyl group) [cytosol] + H+ [compartment p] -> Carboxymycobactin T (R=8 carbon, final carbon is carboxyl group) [compartment p] + H+ [cytosol]

6. carboxymycobactin secretion to extracellular (CMCBTFtex)
   Carboxymycobactin T (R=8 carbon, final carbon is carboxyl group) [compartment p] + H+ [compartment p] -> Carboxymycobactin T (R=8 carbon, final carbon is carboxyl group) [extracellular space] + H+ [cytosol]

7. carboxymycobactin Fe loading reaction spontaneous (CMCBTFexs)
   Carboxymycobactin T (R=8 carbon, final carbon is carboxyl group) + Iron (Fe3+) -> Iron(III) chelated carboxymycobactin T (R=8 carbon, final carbon is carboxyl group)  (extracellular space)
   Genes: PP_s0001

8. carboxymycobactin reductase fmn (CMCBTFR2)
   2 Iron(III) chelated carboxymycobactin T (R=8 carbon, final carbon is carboxyl group) + Reduced FMN -> 2 Carboxymycobactin T (R=8 carbon, final carbon is carboxyl group) + 2 Fe2+ + FMN + 2 H+  (cytosol)

9. iron transport from ferric dicitrate via ABC system periplasm (FE3DCIT2abcpp)
   ATP [cytosol] + Fe(III)dicitrate [compartment p] + H2O [cytosol] -> ADP [cytosol] + Fe(III)dicitrate [cytosol] + H+ [cytosol] + Phosphate [cytosol]
   Genes: PP_2417 and PP_2416 and PP_2418

10. Ferric dicitrate chelation (FE3DCITCH)
   2 Citrate + Iron (Fe3+) <-> Fe(III)dicitrate  (cytosol)
   Genes: PP_s0001

11. Ferric dicitrate reductase frxr 42 (FE3DCITR)
   Ferredoxin (reduced form 4:2) + 2 Fe(III)dicitrate -> 4 Citrate + Ferredoxin (oxidized form 4:2) + 2 Fe2+  (cytosol)
   Genes: PP_1638

12. ferredoxin oxidoreductase (FRDO5r)
   Ferredoxin (reduced form 4:2) + H+ + NADP+ <-> Ferredoxin (oxidized form 4:2) + NADPH  (cytosol)
   Genes: (PP_1625 and PP_1638) or (PP_1625 and PP_4646)

13. ferredoxin oxidoreductase (FRDO6r)
   Ferredoxin (reduced form 4:2) + H+ + NAD+ <-> Ferredoxin (oxidized form 4:2) + NADH  (cytosol)
   Genes: PP_1625 and PP_4646

14. Ferric dicitrate reductase frxr 22 (FE3DCITR2)
   Ferredoxin oxided form 2Fe 2S + Fe(III)dicitrate -> 2 Citrate + Ferredoxin oxided form 2Fe 2S + Fe2+  (cytosol)
   Genes: PP_0847 and PP_4646

15. ferredoxin oxidoreductase (FRDO4r)
   2 Ferredoxin oxided form 2Fe 2S + H+ + NADP+ <-> 2 Ferredoxin oxided form 2Fe 2S + NADPH  (cytosol)
   Genes: PP_0847 and PP_4646

16. ferredoxin oxidoreductase (FRDO7r)
   2 Ferredoxin oxided form 2Fe 2S + H+ + NAD+ <-> 2 Ferredoxin oxided form 2Fe 2S + NADH  (cytosol)
   Genes: PP_0847 and PP_4646

17. Ferric dicitrate reductase fmn (FE3DCITR3)
   2 Fe(III)dicitrate + Reduced FMN -> 4 Citrate + 2 Fe2+ + FMN + 2 H+  (cytosol)
   Genes: PP_1638 or PP_4646

18. Ferric dicitrate reductase flxr (FE3DCITR4)
   Fe(III)dicitrate + Flavodoxin reduced -> 2 Citrate + Fe2+ + Flavodoxin semi oxidized  (cytosol)
   Genes: PP_1638 and PP_4628

19. flavodoxin reductase NADPH (FLDR2)
   2 Flavodoxin semi oxidized + NADPH -> 2 Flavodoxin reduced + H+ + NADP+  (cytosol)
   Genes: PP_1638 and PP_4628

20. mycobactin transport via ABC system periplasm (MCBTFabcpp)
   ATP [cytosol] + Iron III chelated mycobactin T [compartment p] + H2O [cytosol] -> ADP [cytosol] + Iron III chelated mycobactin T [cytosol] + H+ [cytosol] + Phosphate [cytosol]
   Genes: PP_2417 and PP_2416 and PP_2418

21. mycobactin reductase fadh (MCBTFR1)
   FADH2 + 2 Iron III chelated mycobactin T -> FAD + 2 Fe2+ + 2 H+ + 2 Mycobactin T  (cytosol)

22. mycobactin secretion to periplasm (MCBTFtpp)
   H+ [compartment p] + Mycobactin T [cytosol] -> H+ [cytosol] + Mycobactin T [compartment p]

23. mycobactin secretion to extracellular (MCBTFtex)
   H+ [compartment p] + Mycobactin T [compartment p] -> H+ [cytosol] + Mycobactin T [extracellular space]

24. mycobactin Fe loading reaction spontaneous (MCBTFUexs)
   Iron (Fe3+) + Mycobactin T -> Iron III chelated mycobactin T  (extracellular space)
   Genes: PP_s0001

25. mycobactin reductase fmn (MCBTFR2)
   2 Iron III chelated mycobactin T + Reduced FMN -> 2 Fe2+ + FMN + 2 H+ + 2 Mycobactin T  (cytosol)

26. L ornithine 5 monooxygenase (ORN5O)
   NADH + O2 + Ornithine -> H2O + N5 hydroxyL ornithine + NAD+  (cytosol)
   Genes: pvdA [PP_3796]

27. Pyoverdine maduration I (PYOVDM1)
   Ferribactin Pputida KT2440 specific -> Pyoverdine precursor I  (compartment p)
   Genes: PP_4214 and PP_4215 and PP_4212

28. Pyoverdine maduration 2 (PYOVDM2)
   Pyoverdine precursor I -> Pyoverdine P putida specific  (compartment p)
   Genes: PP_4213

29. Ferrypyoverdine dissociation reduction Pputida specific (FE3PYOVDDR2)
   2 Ferrypyoverdine P putida KT2440 specific + Reduced pyrroloquinoline-quinone <-> 2 Fe2+ + 2 H+ + Pyrroloquinoline-quinone + 2 Pyoverdine P putida specific  (compartment p)

30. Ferrypyoverdine dissociation reduction (FE3PYOVDDR)
   Ferrypyoverdine <-> Fe2+ + Pyoverdine  (compartment p)

31. Pyoverdine export system (PYOVDtex)
   ATP [cytosol] + H2O [cytosol] + Pyoverdine [compartment p] -> ADP [cytosol] + H+ [cytosol] + Phosphate [cytosol] + Pyoverdine [extracellular space]
   Genes: PP_4211 and PP_4209 and PP_4210

32. Ferripyoverdine complex formation (FE3PYOVDL)
   Iron (Fe3+) + Pyoverdine <-> Ferrypyoverdine  (extracellular space)
   Genes: PP_s0001

33. Ferrypioverdine no specific Ton dependent transport (FE3PYOVDtonex)
   Ferrypyoverdine [extracellular space] + H+ [compartment p] -> Ferrypyoverdine [compartment p] + H+ [cytosol]
   Genes: (PP_0669 and PP_5306 and PP_5307 and PP_5308) or (PP_0535 and PP_5306 and PP_5307 and PP_5308)

34. Pyoverdine export system (PYOVD2tex)
   ATP [cytosol] + H2O [cytosol] + Pyoverdine P putida specific [compartment p] -> ADP [cytosol] + H+ [cytosol] + Phosphate [cytosol] + Pyoverdine P putida specific [extracellular space]
   Genes: PP_4211 and PP_4209 and PP_4210

35. Ferripyoverdine complex formation P putida KT2440 specific (FE3PYOVDL2)
   Iron (Fe3+) + Pyoverdine P putida specific <-> Ferrypyoverdine P putida KT2440 specific  (extracellular space)
   Genes: PP_s0001

36. Ferrypioverdine Pputida specific Ton dependent transport (FE3PYOVD2tonex)
   Ferrypyoverdine P putida KT2440 specific [extracellular space] + H+ [compartment p] -> Ferrypyoverdine P putida KT2440 specific [compartment p] + H+ [cytosol]
   Genes: (PP_0669 and PP_5306 and PP_5307 and PP_5308) or (PP_0535 and PP_5306 and PP_5307 and PP_5308)

Genes: PP_4222, PP_2417, PP_2416, PP_2418, PP_s0001, PP_4219, PP_4243, PP_4221, PP_4220, PP_1638, PP_0847, PP_4646, PP_4628, PP_0669, PP_5306, PP_5307, PP_5308, PP_0535, PP_1625, pvdA, PP_4211, PP_4209, PP_4210, PP_4214, PP_4215, PP_4212, PP_4213